One subsystem of 1232659.5 (emmamglass/PATHGENN), a genome-scale metabolic model of Haemophilus influenzae 2019: 4 reactions and 6 genes.
The model file names no subsystems; reactions are grouped by the subsystem or pathway that their identifiers have in BiGG, VMH, KEGG or MetaCyc, so a group may be only a fragment of its pathway.
Gene identifiers with a prefix, such as lagg:B0E33_10030, appear to be sequence matches in KEGG and can belong to other species.

1. Acylamide aminohydrolase, EC 3.5.1.4
   Benzamide + H2O -> Benzoate + NH3  (cytosol)
   Genes: lagg:B0E33_10030

2. vanillin:NAD oxidoreductase, EC 1.2.1.67
   Vanillin + H2O + NAD <-> Vanillate + NADH + 2 H+  (cytosol)
   Genes: phr:C6569_00880 or pstg:E8M01_18255

3. 4-Nitrophenylphosphatase, EC 3.1.3.1, 3.1.3.2, 3.1.3.41
   4-Nitrophenyl phosphate + H2O <-> PNP + Phosphate  (cytosol)
   Genes: hbo:Hbor_33150

4. 3-hydroxy-5-oxohexanoyl-CoA:acetate CoA-transferase, EC 2.8.3.-, 2.8.3.8
   3-Hydroxy-5-oxohexanoate + Acetyl-CoA <-> 3-Hydroxy-5-oxohexanoyl-CoA + Acetate  (cytosol)
   Genes: hit:NTHI0935 or hit:NTHI0934

Genes: lagg:B0E33_10030, phr:C6569_00880, pstg:E8M01_18255, hbo:Hbor_33150, hit:NTHI0935, hit:NTHI0934

Subsystem: Aminobenzoate degradation